blankName (saracardoso/Metabolic_Models): Beta-alanine metabolism
Organism: Homo sapiens
13 reactions and 19 genes.

reaction | equation | compartment | EC | gene rule | PMID
MAR04078 | H2O + O2 + spermine => 3-amino-propanal + H2O2 + spermidine | cytosol | 1.5.3.17 | SMOX | -
MAR04079 | 3-amino-propanal + H2O + NADP+ => beta-alanine + 2 H+ + NADPH | cytosol | 1.2.1.3 | ALDH3A2 or ALDH2 or ALDH1B1 or ALDH9A1 or ALDH7A1 | -
MAR04425 | ATP + beta-alanine + histidine => AMP + carnosine + H+ + PPi | cytosol | 6.3.2.11 | CARNS1 | 448355, 487087
MAR04427 | carnosine + H2O => beta-alanine + histidine | cytosol | 3.4.13.3, 3.4.13.20 | CNDP2 or CNDP1 | 2334521, 4026801 Closed in the default model.
MAR07993 | 3-amino-propanal + H2O + NAD+ => beta-alanine + 2 H+ + NADH | cytosol | 1.2.1.3 | ALDH3A2 or ALDH2 or ALDH1B1 or ALDH9A1 or ALDH7A1 | - Closed in the default model.
MAR07991 | H2O + O2 + spermidine => 1,3-diaminopropane + 4-aminobutanal + H2O2 | cytosol | - | - | -
MAR07992 | 1,3-diaminopropane + H2O + O2 => 3-amino-propanal + H+ + H2O2 + NH3 | cytosol | 1.4.3.6, 1.4.3.21, 1.4.3.22 | AOC1 or AOC3 or AOC2 | - Closed in the default model.
MAR00039: 1, 3-Diaminopropane:Oxygen Oxidoreductase (Deaminating) | 1,3-diaminopropane + H2O + O2 => 3-amino-propanal + H2O2 + NH4+ | cytosol | 1.4.3.6 | AOC1 or AOC3 or AOC2 | 15035803, 8920635, 9653080 Closed in the default model.
MAR04689 | 4-aminobutanal + H2O + NAD+ => 4-aminobutyrate + 2 H+ + NADH | cytosol | - | ALDH9A1 | -
MAR04174 | aspartate + H+ => beta-alanine + CO2 | cytosol | 4.1.1.11, 4.1.1.15 | GAD1 or GAD2 | 10411630, 12887686, 1516767, 2878977, 6387051, 6707648 Closed in the default model.
MAR04330 | 3-oxopropanoate + glutamate => AKG + beta-alanine | mitochondria | 2.6.1.55, 2.6.1.19 | ABAT | 10447691, 23842, 3113494, 3132542, 4154214, 4719123, 7851425 Closed in the default model.
MAR04347 | 3-ureidopropionate + H+ + H2O => beta-alanine + CO2 + NH3 | cytosol | 3.5.1.6 | UPB1 | 10542323, 15638804, 3678231
MAR04735 | acrylyl-CoA + H2O <=> 3-hydroxypropionyl-CoA | mitochondria | 4.2.1.17 | HADHA and EHHADH and ECHS1 | 10671535